Nucleotide metabolism - Haemophilus influenzae F3047 (nontypeable)
KEGG pathway hil01232
Organism: Haemophilus influenzae F3047 (nontypeable) (Prokaryotes > Bacteria > other Gammaproteobacteria > Haemophilus)
The steps and any description are KEGG's general ones. This genome's genes are matched to them by orthology.
Class: Pathway map

[Deoxyribonucleotide biosynthesis, ADP/GDP/CDP/UDP => dATP/dGTP/dCTP/dUTP (module M00053, complete in this genome)]
Step 1: ADP => dADP. dADP + Thioredoxin disulfide + H2O <=> Thioredoxin + ADP (R02017, EC 1.17.4.1). Catalysed by ribonucleoside-diphosphate reductase alpha chain: HICON_14420; ribonucleoside-diphosphate reductase beta chain: HICON_14410.
Step 2: dADP <=> dATP. ATP + dADP <=> ADP + dATP (R01137, EC 2.7.4.6). Catalysed by nucleoside-diphosphate kinase: HICON_05260.
Step 3: New starting compound: GDP => dGDP. dGDP + Thioredoxin disulfide + H2O <=> GDP + Thioredoxin (R02019, EC 1.17.4.1). Catalysed by ribonucleoside-diphosphate reductase alpha chain: HICON_14420; ribonucleoside-diphosphate reductase beta chain: HICON_14410.
Step 4: dGDP <=> dGTP. ATP + dGDP <=> ADP + dGTP (R01857, EC 2.7.4.6). Catalysed by nucleoside-diphosphate kinase: HICON_05260.
Step 5: New starting compound: CDP => dCDP. dCDP + Thioredoxin disulfide + H2O <=> Thioredoxin + CDP (R02024, EC 1.17.4.1). Catalysed by ribonucleoside-diphosphate reductase alpha chain: HICON_14420; ribonucleoside-diphosphate reductase beta chain: HICON_14410.
Step 6: dCDP <=> dCTP. ATP + dCDP <=> ADP + dCTP (R02326, EC 2.7.4.6). Catalysed by nucleoside-diphosphate kinase: HICON_05260.
Step 7: New starting compound: UDP <=> dUDP. dUDP + Thioredoxin disulfide + H2O <=> Thioredoxin + UDP (R02018, EC 1.17.4.1). Catalysed by ribonucleoside-diphosphate reductase alpha chain: HICON_14420; ribonucleoside-diphosphate reductase beta chain: HICON_14410.
Step 8: dUDP <=> dUTP. ATP + dUDP <=> ADP + dUTP (R02331, EC 2.7.4.6). Catalysed by nucleoside-diphosphate kinase: HICON_05260.

[Pyrimidine deoxyribonucleotide biosynthesis, UDP => dTTP (module M00938, complete in this genome)]
Step 1: UDP <=> dUDP. Reaction R02018 (HICON_14420, HICON_14410), as in step 7 of module M00053.
Step 2: dUDP <=> dUTP. Reaction R02331 (HICON_05260), as in step 8 of module M00053.
Step 3: dUTP => dUMP. dUTP + H2O <=> dUMP + Diphosphate (R02100, EC 3.6.1.23). Catalysed by dUTP diphosphatase: HICON_04450.
Step 4: dUMP => dTMP. dUMP + 5,10-Methylenetetrahydrofolate <=> Dihydrofolate + dTMP (R02101, EC 2.1.1.45). Catalysed by thymidylate synthase: HICON_04980.
Step 5: dTMP => dTDP. ATP + dTMP <=> ADP + dTDP (R02094, EC 2.7.4.9). Catalysed by dTMP kinase: HICON_09600.
Step 6: dTDP <=> dTTP. ATP + dTDP <=> ADP + dTTP (R02093, EC 2.7.4.6). Catalysed by nucleoside-diphosphate kinase: HICON_05260.

[Guanine ribonucleotide biosynthesis, IMP => GDP,GTP (module M00050, complete in this genome)]
Step 1: IMP => Xanthosine 5'-phosphate. IMP + NAD+ + H2O <=> Xanthosine 5'-phosphate + NADH + H+ (R01130, EC 1.1.1.205). Catalysed by IMP dehydrogenase: HICON_12510.
Step 2: Xanthosine 5'-phosphate => GMP. ATP + Xanthosine 5'-phosphate + Ammonia <=> AMP + Diphosphate + GMP (R01230, EC 6.3.5.2). Catalysed by GMP synthase (glutamine-hydrolysing): HICON_12500. Alternatively: ATP + Xanthosine 5'-phosphate + L-Glutamine + H2O <=> AMP + Diphosphate + GMP + L-Glutamate (R01231, EC 6.3.5.2). Catalysed by GMP synthase (glutamine-hydrolysing): HICON_12500.
Step 3: GMP <=> GDP. ATP + GMP <=> ADP + GDP (R00332, EC 2.7.4.8). Catalysed by guanylate kinase: HICON_02830.
Step 4: GDP <=> GTP. ATP + GDP <=> ADP + GTP (R00330, EC 2.7.4.6). Catalysed by nucleoside-diphosphate kinase: HICON_05260.

[Pyrimidine ribonucleotide biosynthesis, UMP => UDP/UTP,CDP/CTP (module M00052, complete in this genome)]
Step 1: UMP <=> UDP. ATP + UMP <=> ADP + UDP (R00158, EC 2.7.4.22). Catalysed by uridylate kinase: HICON_02220.
Step 2: UDP <=> UTP. ATP + UDP <=> ADP + UTP (R00156, EC 2.7.4.6). Catalysed by nucleoside-diphosphate kinase: HICON_05260.
Step 3: UTP => CTP. ATP + UTP + Ammonia <=> ADP + Orthophosphate + CTP (R00571, EC 6.3.4.2). Catalysed by CTP synthase: HICON_02120. Alternatively: ATP + UTP + L-Glutamine + H2O <=> ADP + Orthophosphate + CTP + L-Glutamate (R00573, EC 6.3.4.2). Catalysed by CTP synthase: HICON_02120.
Step 4: CTP <=> CDP. ATP + CDP <=> ADP + CTP (R00570, EC 2.7.4.6). Catalysed by nucleoside-diphosphate kinase: HICON_05260.

[Adenine ribonucleotide biosynthesis, IMP => ADP,ATP (module M00049, complete in this genome)]
Step 1: IMP => N6-(1,2-Dicarboxyethyl)-AMP. GTP + IMP + L-Aspartate <=> GDP + Orthophosphate + N6-(1,2-Dicarboxyethyl)-AMP (R01135, EC 6.3.4.4). Catalysed by adenylosuccinate synthase: HICON_00660.
Step 2: N6-(1,2-Dicarboxyethyl)-AMP => AMP. N6-(1,2-Dicarboxyethyl)-AMP <=> Fumarate + AMP (R01083, EC 4.3.2.2). Catalysed by adenylosuccinate lyase: HICON_07590.
Step 3: AMP <=> ADP. ATP + AMP <=> 2 ADP (R00127, EC 2.7.4.3). Catalysed by adenylate kinase: HICON_11250.
Step 4: ADP <=> ATP. ATP + NDP <=> ADP + Nucleoside triphosphate (R00331, EC 2.7.4.6). Catalysed by nucleoside-diphosphate kinase: HICON_05260.

[Adenine ribonucleotide degradation, AMP => Urate (module M00958, partly present)]
Step 1: AMP => IMP. Reaction R00181. No gene is listed for this step.
Step 2: IMP => Inosine. IMP + H2O <=> Inosine + Orthophosphate (R01126, EC 3.1.3.5). Catalysed by 5'/3'-nucleotidase: HICON_07920; 5'-nucleotidase / UDP-sugar diphosphatase: HICON_12690.
Step 3: From the substrate of step 1: AMP => Adenosine. AMP + H2O <=> Adenosine + Orthophosphate (R00183, EC 3.1.3.5). Catalysed by 5'/3'-nucleotidase: HICON_07920; 5'-nucleotidase / UDP-sugar diphosphatase: HICON_12690.
Step 4: Adenosine => Inosine. Adenosine + H2O <=> Inosine + Ammonia (R01560, EC 3.5.4.4). Catalysed by purine-nucleoside/S-methyl-5'-thioadenosine phosphorylase / adenosine deaminase: HICON_13000.
Step 5: Inosine <=> Hypoxanthine. Inosine + Orthophosphate <=> Hypoxanthine + alpha-D-Ribose 1-phosphate (R01863, EC 2.4.2.1). Catalysed by purine-nucleoside phosphorylase: HICON_09010; purine-nucleoside/S-methyl-5'-thioadenosine phosphorylase / adenosine deaminase: HICON_13000.
Step 6: Hypoxanthine => Xanthine. Reaction R01768 or R01769. No gene is listed for this step.
Step 7: Xanthine => Urate. Reaction R02103 or R02107. No gene is listed for this step.

[Guanine ribonucleotide degradation, GMP => Urate (module M00959, partly present)]
Step 1: GMP => Guanosine. GMP + H2O <=> Guanosine + Orthophosphate (R01227, EC 3.1.3.5). Catalysed by 5'/3'-nucleotidase: HICON_07920; 5'-nucleotidase / UDP-sugar diphosphatase: HICON_12690.
Step 2: Guanosine <=> Guanine. Guanosine + Orthophosphate <=> Guanine + alpha-D-Ribose 1-phosphate (R02147, EC 2.4.2.1). Catalysed by purine-nucleoside phosphorylase: HICON_09010; purine-nucleoside/S-methyl-5'-thioadenosine phosphorylase / adenosine deaminase: HICON_13000.
Step 3: Guanine => Xanthine. Reaction R01676. No gene is listed for this step.
Step 4: Xanthine => Urate. Reaction R02103 or R02107. No gene is listed for this step.

[Further reactions]
  Adenine <=> AMP. AMP + Diphosphate <=> Adenine + 5-Phospho-alpha-D-ribose 1-diphosphate (R00190, EC 2.4.2.7). Catalysed by adenine phosphoribosyltransferase: HICON_14650.
  Hypoxanthine => IMP. IMP + Diphosphate <=> Hypoxanthine + 5-Phospho-alpha-D-ribose 1-diphosphate (R01132, EC 2.4.2.8). Catalysed by hypoxanthine phosphoribosyltransferase: HICON_01400.
  dGTP => Deoxyguanosine. dGTP + H2O <=> Deoxyguanosine + Triphosphate (R01856, EC 3.1.5.1). Catalysed by dGTPase: HICON_17930.
  dGMP => Deoxyguanosine. dGMP + H2O <=> Deoxyguanosine + Orthophosphate (R01968, EC 3.1.3.5). Catalysed by 5'/3'-nucleotidase: HICON_07920; 5'-nucleotidase / UDP-sugar diphosphatase: HICON_12690.
  Deoxyguanosine <=> Guanine. Deoxyguanosine + Orthophosphate <=> Guanine + 2-Deoxy-D-ribose 1-phosphate (R01969, EC 2.4.2.1). Catalysed by purine-nucleoside phosphorylase: HICON_09010.
  Guanine => GMP. GMP + Diphosphate <=> Guanine + 5-Phospho-alpha-D-ribose 1-diphosphate (R01229, EC 2.4.2.22, 2.4.2.8). Catalysed by hypoxanthine phosphoribosyltransferase: HICON_01400; xanthine phosphoribosyltransferase: HICON_08150.
  dGMP <=> dGDP. ATP + dGMP <=> ADP + dGDP (R02090, EC 2.7.4.8). Catalysed by guanylate kinase: HICON_02830.
  Uracil => UMP. UMP + Diphosphate <=> Uracil + 5-Phospho-alpha-D-ribose 1-diphosphate (R00966, EC 2.4.2.9). Catalysed by uracil phosphoribosyltransferase: HICON_14630; pyrimidine operon attenuation protein / uracil phosphoribosyltransferase: HICON_09550.
  UMP => Uridine. UMP + H2O <=> Uridine + Orthophosphate (R00963, EC 3.1.3.5). Catalysed by 5'/3'-nucleotidase: HICON_07920; 5'-nucleotidase / UDP-sugar diphosphatase: HICON_12690.
  Uridine => UMP. ATP + Uridine <=> ADP + UMP (R00964, EC 2.7.1.48). Catalysed by uridine kinase: HICON_13410.
  Uridine => UMP. GTP + Uridine <=> GDP + UMP (R00968, EC 2.7.1.48). Catalysed by uridine kinase: HICON_13410.
  Uridine <=> Uracil. Uridine + Orthophosphate <=> Uracil + alpha-D-Ribose 1-phosphate (R01876, EC 2.4.2.3). Catalysed by uridine phosphorylase: HICON_11940.
  CMP => Cytidine. CMP + H2O <=> Cytidine + Orthophosphate (R00511, EC 3.1.3.5). Catalysed by 5'/3'-nucleotidase: HICON_07920; 5'-nucleotidase / UDP-sugar diphosphatase: HICON_12690.
  Cytidine => CMP. ATP + Cytidine <=> ADP + CMP (R00513, EC 2.7.1.48). Catalysed by uridine kinase: HICON_13410.
  CMP <=> CDP. ATP + CMP <=> ADP + CDP (R00512, EC 2.7.4.25). Catalysed by CMP/dCMP kinase: HICON_14530.
  Cytidine => CMP. GTP + Cytidine <=> GDP + CMP (R00517, EC 2.7.1.48). Catalysed by uridine kinase: HICON_13410.
  Cytidine => Uridine. Cytidine + H2O <=> Uridine + Ammonia (R01878, EC 3.5.4.5). Catalysed by cytidine deaminase: HICON_16640.
  dUMP => dUDP. ATP + dUMP <=> ADP + dUDP (R02098, EC 2.7.4.9). Catalysed by dTMP kinase: HICON_09600.
  dUMP => Deoxyuridine. dUMP + H2O <=> Deoxyuridine + Orthophosphate (R02102, EC 3.1.3.5). Catalysed by 5'/3'-nucleotidase: HICON_07920; 5'-nucleotidase / UDP-sugar diphosphatase: HICON_12690.
  Deoxyuridine => dUMP. ATP + Deoxyuridine <=> ADP + dUMP (R02099, EC 2.7.1.21). Catalysed by thymidine kinase: HICON_08900.
  dCMP => Deoxycytidine. dCMP + H2O <=> Deoxycytidine + Orthophosphate (R01664, EC 3.1.3.5). Catalysed by 5'/3'-nucleotidase: HICON_07920; 5'-nucleotidase / UDP-sugar diphosphatase: HICON_12690.
  dCMP <=> dCDP. ATP + dCMP <=> ADP + dCDP (R01665, EC 2.7.4.25). Catalysed by CMP/dCMP kinase: HICON_14530.
  Deoxycytidine => Deoxyuridine. Deoxycytidine + H2O <=> Deoxyuridine + Ammonia (R02485, EC 3.5.4.5). Catalysed by cytidine deaminase: HICON_16640.
  dCTP => dUTP. dCTP + H2O <=> dUTP + Ammonia (R02325, EC 3.5.4.13). Catalysed by dCTP deaminase: HICON_13400.
  dTMP => Thymidine. dTMP + H2O <=> Thymidine + Orthophosphate (R01569, EC 3.1.3.5). Catalysed by 5'/3'-nucleotidase: HICON_07920; 5'-nucleotidase / UDP-sugar diphosphatase: HICON_12690.
  Thymidine => dTMP. ATP + Thymidine <=> ADP + dTMP (R01567, EC 2.7.1.21). Catalysed by thymidine kinase: HICON_08900.
  dTTP => dTMP. dTTP + H2O <=> dTMP + Diphosphate (R11323, EC 3.6.1.9). Catalysed by nucleoside triphosphate diphosphatase: HICON_09540.
  Adenosine <=> Adenine. Adenosine + Orthophosphate <=> Adenine + alpha-D-Ribose 1-phosphate (R01561, EC 2.4.2.1). Catalysed by purine-nucleoside phosphorylase: HICON_09010; purine-nucleoside/S-methyl-5'-thioadenosine phosphorylase / adenosine deaminase: HICON_13000.
  Xanthine => Xanthosine 5'-phosphate. Xanthosine 5'-phosphate + Diphosphate <=> Xanthine + 5-Phospho-alpha-D-ribose 1-diphosphate (R02142, EC 2.4.2.22, 2.4.2.8). Catalysed by hypoxanthine phosphoribosyltransferase: HICON_01400; xanthine phosphoribosyltransferase: HICON_08150.
  Xanthosine 5'-phosphate => Xanthosine. Xanthosine 5'-phosphate + H2O <=> Xanthosine + Orthophosphate (R02719, EC 3.1.3.5). Catalysed by 5'/3'-nucleotidase: HICON_07920; 5'-nucleotidase / UDP-sugar diphosphatase: HICON_12690.
  Xanthosine <=> Xanthine. Xanthosine + Orthophosphate <=> Xanthine + alpha-D-Ribose 1-phosphate (R02297, EC 2.4.2.1). Catalysed by purine-nucleoside phosphorylase: HICON_09010.
  ATP => AMP. ATP + H2O <=> AMP + Diphosphate (R00087, EC 3.6.1.9). Catalysed by nucleoside triphosphate diphosphatase: HICON_09540.
  ATP => dATP. ATP + Formate <=> dATP + CO2 + H2O (R11634, EC 1.1.98.6). Catalysed by ribonucleoside-triphosphate reductase (formate): HICON_03510.
  GTP => GMP. GTP + H2O <=> GMP + Diphosphate (R00426, EC 3.6.1.9). Catalysed by nucleoside triphosphate diphosphatase: HICON_09540.
  GTP => dGTP. GTP + Formate <=> dGTP + CO2 + H2O (R11633, EC 1.1.98.6). Catalysed by ribonucleoside-triphosphate reductase (formate): HICON_03510.
  UTP => UMP. UTP + H2O <=> UMP + Diphosphate (R00662, EC 3.6.1.9). Catalysed by nucleoside triphosphate diphosphatase: HICON_09540.
  UTP => dUTP. UTP + Formate <=> dUTP + CO2 + H2O (R11635, EC 1.1.98.6). Catalysed by ribonucleoside-triphosphate reductase (formate): HICON_03510.
  CTP => CMP. CTP + H2O <=> CMP + Diphosphate (R00515, EC 3.6.1.9). Catalysed by nucleoside triphosphate diphosphatase: HICON_09540.
  CTP => dCTP. CTP + Formate <=> dCTP + CO2 + H2O (R11636, EC 1.1.98.6). Catalysed by ribonucleoside-triphosphate reductase (formate): HICON_03510.
  XTP => Xanthosine 5'-phosphate. XTP + H2O <=> Xanthosine 5'-phosphate + Diphosphate (R02720, EC 3.6.1.66). Catalysed by XTP/dITP diphosphohydrolase: orfM (HICON_12140).
  dIDP <=> dITP. ATP + dIDP <=> ADP + dITP (R03530, EC 2.7.4.6). Catalysed by nucleoside-diphosphate kinase: HICON_05260.
  dITP => 2'-Deoxyinosine 5'-phosphate. dITP + H2O <=> 2'-Deoxyinosine 5'-phosphate + Diphosphate (R03531, EC 3.6.1.66). Catalysed by XTP/dITP diphosphohydrolase: orfM.
  2'-Deoxyinosine 5'-phosphate => Deoxyinosine. 2'-Deoxyinosine 5'-phosphate + H2O <=> Deoxyinosine + Orthophosphate (R12958, EC 3.1.3.5). Catalysed by 5'/3'-nucleotidase: HICON_07920; 5'-nucleotidase / UDP-sugar diphosphatase: HICON_12690.
  Deoxyinosine <=> Hypoxanthine. Deoxyinosine + Orthophosphate <=> Hypoxanthine + 2-Deoxy-D-ribose 1-phosphate (R02748, EC 2.4.2.1). Catalysed by purine-nucleoside phosphorylase: HICON_09010.
  IDP <=> ITP. ATP + IDP <=> ADP + ITP (R00722, EC 2.7.4.6). Catalysed by nucleoside-diphosphate kinase: HICON_05260.
  dAMP <=> dADP. ATP + dAMP <=> ADP + dADP (R01547, EC 2.7.4.3). Catalysed by adenylate kinase: HICON_11250.
  dAMP => Deoxyadenosine. dAMP + H2O <=> Deoxyadenosine + Orthophosphate (R02088, EC 3.1.3.5). Catalysed by 5'/3'-nucleotidase: HICON_07920; 5'-nucleotidase / UDP-sugar diphosphatase: HICON_12690.
  Deoxyadenosine <=> Adenine. Deoxyadenosine + Orthophosphate <=> Adenine + 2-Deoxy-D-ribose 1-phosphate (R02557, EC 2.4.2.1). Catalysed by purine-nucleoside phosphorylase: HICON_09010.

[Modules complete in this genome]
  Adenine ribonucleotide biosynthesis, IMP => ADP,ATP (M00049)
  Guanine ribonucleotide biosynthesis, IMP => GDP,GTP (M00050)
  Pyrimidine ribonucleotide biosynthesis, UMP => UDP/UTP,CDP/CTP (M00052)
  Deoxyribonucleotide biosynthesis, ADP/GDP/CDP/UDP => dATP/dGTP/dCTP/dUTP (M00053)
  Pyrimidine deoxyribonucleotide biosynthesis, UDP => dTTP (M00938)
